Monobactam biosynthesis - Rhizobium sp. SRDI969
KEGG pathway rhis00261
Organism: Rhizobium sp. SRDI969 (Prokaryotes > Bacteria > Alphaproteobacteria > Rhizobium)
Projected from a reference pathway through KEGG orthologs, so not all of it need apply to this organism.
Only part of this genome's gene assignments is listed here.
Class: Metabolism > Biosynthesis of other secondary metabolites

[Reactions]
  Sulfate => Adenylyl sulfate. ATP + Sulfate <=> Diphosphate + Adenylyl sulfate (R00529, EC 2.7.7.4). Catalysed by sulfate adenylyltransferase subunit 1: cysN (N2A41_05030); sulfate adenylyltransferase subunit 2: cysD (N2A41_05035).
  (2S,4S)-4-Hydroxy-2,3,4,5-tetrahydrodipicolinate => 2,3,4,5-Tetrahydrodipicolinate. 2,3,4,5-Tetrahydrodipicolinate + NAD+ + H2O <=> (2S,4S)-4-Hydroxy-2,3,4,5-tetrahydrodipicolinate + NADH + H+ (R04198, EC 1.17.1.8). Catalysed by 4-hydroxy-tetrahydrodipicolinate reductase: dapB (N2A41_12735), dapB (N2A41_23155).
  (2S,4S)-4-Hydroxy-2,3,4,5-tetrahydrodipicolinate => 2,3,4,5-Tetrahydrodipicolinate. 2,3,4,5-Tetrahydrodipicolinate + NADP+ + H2O <=> (2S,4S)-4-Hydroxy-2,3,4,5-tetrahydrodipicolinate + NADPH + H+ (R04199, EC 1.17.1.8). Catalysed by 4-hydroxy-tetrahydrodipicolinate reductase: dapB.

[Other genes on the map]
  N2A41_22095: aspartate-semialdehyde dehydrogenase [K00133; EC 1.2.1.11]
